# Butanoate metabolism - Arthrobacter sp. ATCC 21022
KEGG pathway arz00650
Organism: Arthrobacter sp. ATCC 21022 (Prokaryotes > Bacteria > Actinomycetota > Paenarthrobacter)
Genes are placed on KEGG's reference pathway by orthology. The organism may not use every step.
Only part of this genome's gene assignments is listed here.
Class: Metabolism > Carbohydrate metabolism

## GABA (gamma-Aminobutyrate) shunt (module M00027, partly present)
Step 1: L-Glutamate => 4-Aminobutanoate. Reaction R00261.
Step 2: 4-Aminobutanoate <=> Succinate semialdehyde. 4-Aminobutanoate + 2-Oxoglutarate <=> Succinate semialdehyde + L-Glutamate (R01648, EC 2.6.1.19). Catalysed by 4-aminobutyrate aminotransferase / (S)-3-amino-2-methylpropionate transaminase / 5-aminovalerate transaminase: AUT26_15055.
Step 3: Succinate semialdehyde => Succinate. Succinate semialdehyde + NAD+ + H2O <=> Succinate + NADH + H+ (R00713, EC 1.2.1.16, 1.2.1.24). Catalysed by succinate-semialdehyde dehydrogenase / glutarate-semialdehyde dehydrogenase: AUT26_01425, AUT26_05840, AUT26_08535, AUT26_09215, AUT26_09650, AUT26_19220; succinate-semialdehyde dehydrogenase: AUT26_08405. Alternatively: Succinate semialdehyde + NADP+ + H2O <=> Succinate + NADPH + H+ (R00714, EC 1.2.1.16, 1.2.1.79). Catalysed by succinate-semialdehyde dehydrogenase / glutarate-semialdehyde dehydrogenase: AUT26_01425, AUT26_05840, AUT26_08535, AUT26_09215, AUT26_09650, AUT26_19220; succinate-semialdehyde dehydrogenase: AUT26_08405.

## Further reactions
  Acetyl-CoA <=> Acetoacetyl-CoA. 2 Acetyl-CoA <=> CoA + Acetoacetyl-CoA (R00238, EC 2.3.1.9). Catalysed by acetyl-CoA C-acetyltransferase: AUT26_01960, AUT26_05625, AUT26_09010, AUT26_10440, AUT26_10580, AUT26_14550.
  Acetoacetate <=> (R)-3-Hydroxybutanoate. (R)-3-Hydroxybutanoate + NAD+ <=> Acetoacetate + NADH + H+ (R01361, EC 1.1.1.30). Catalysed by 3-hydroxybutyrate dehydrogenase: AUT26_01680.
  Acetoacetate <=> Acetoacetyl-CoA. Succinyl-CoA + Acetoacetate <=> Succinate + Acetoacetyl-CoA (R00410, EC 2.8.3.5). Catalysed by 3-oxoacid CoA-transferase subunit A: AUT26_01970, AUT26_06690; 3-oxoacid CoA-transferase subunit B: AUT26_01965, AUT26_06695.
  Succinate <=> Fumarate. Quinone + Succinate <=> Hydroquinone + Fumarate (R02164, EC 1.3.5.1). Catalysed by succinate dehydrogenase flavoprotein subunit: AUT26_05460; succinate dehydrogenase iron-sulfur subunit: AUT26_05455; succinate dehydrogenase cytochrome b subunit: AUT26_05470; succinate dehydrogenase membrane anchor subunit: AUT26_05465.
  Pyruvate => (S)-2-Acetolactate. (S)-2-Acetolactate + CO2 <=> 2 Pyruvate (R00226, EC 2.2.1.6). Catalysed by acetolactate synthase I/II/III large subunit: AUT26_03230, AUT26_04715, AUT26_08845, AUT26_09825, AUT26_12405; acetolactate synthase I/III small subunit: AUT26_12400.
  (R)-Acetoin <=> (R,R)-Butane-2,3-diol. (R,R)-Butane-2,3-diol + NAD+ <=> (R)-Acetoin + NADH + H+ (R02946, EC 1.1.1.4). Catalysed by meso-butanediol dehydrogenase / (S,S)-butanediol dehydrogenase / diacetyl reductase: AUT26_17135.
  Diacetyl => (R)-Acetoin. (R)-Acetoin + NAD+ <=> Diacetyl + NADH + H+ (R02855, EC 1.1.1.303). Catalysed by meso-butanediol dehydrogenase / (S,S)-butanediol dehydrogenase / diacetyl reductase: AUT26_17135.
  Diacetyl => (S)-Acetoin. Diacetyl + NADH + H+ <=> (S)-Acetoin + NAD+ (R09078, EC 1.1.1.304). Catalysed by meso-butanediol dehydrogenase / (S,S)-butanediol dehydrogenase / diacetyl reductase: AUT26_17135.
  (S)-Acetoin <=> (S,S)-Butane-2,3-diol. (S,S)-Butane-2,3-diol + NAD+ <=> (S)-Acetoin + NADH + H+ (R03707, EC 1.1.1.76). Catalysed by meso-butanediol dehydrogenase / (S,S)-butanediol dehydrogenase / diacetyl reductase: AUT26_17135.
  Butanal => Butanoyl-CoA. Butanal + CoA + NAD+ <=> Butanoyl-CoA + NADH + H+ (R01172, EC 1.2.1.10). Catalysed by acetaldehyde dehydrogenase: AUT26_08905.
  Crotonoyl-CoA <=> (S)-3-Hydroxybutanoyl-CoA. (S)-3-Hydroxybutanoyl-CoA <=> Crotonoyl-CoA + H2O (R03026, EC 4.2.1.150, 4.2.1.17). Catalysed by enoyl-CoA hydratase: AUT26_02150; short-chain-enoyl-CoA hydratase: AUT26_15590.
  (S)-3-Hydroxybutanoyl-CoA <=> Acetoacetyl-CoA. (S)-3-Hydroxybutanoyl-CoA + NADP+ <=> Acetoacetyl-CoA + NADPH + H+ (R01976, EC 1.1.1.157). Catalysed by 3-hydroxybutyryl-CoA dehydrogenase: AUT26_04895, AUT26_15585.
  Maleic acid <=> Fumarate (R01087, EC 5.2.1.1). Catalysed by maleate isomerase: AUT26_18910, AUT26_19440.
  meso-2,3-Butanediol <=> (R)-Acetoin. meso-2,3-Butanediol + NAD+ <=> (R)-Acetoin + NADH + H+ (R10505, EC 1.1.1.-). Catalysed by meso-butanediol dehydrogenase / (S,S)-butanediol dehydrogenase / diacetyl reductase: AUT26_17135.
